Cardiolipin Biosynthesis CL(i-13:0/i-17:0/a-13:0/i-15:0) (SMP0058534, PW059459)

Organism: Homo sapiens
Category: Disease

Description:
Cardiolipin (CL) is an important component of the inner mitochondrial membrane where it constitutes about 20% of the total lipid composition. It is essential for the optimal function of numerous enzymes that are involved in mitochondrial energy metabolism. (Wikipedia) Cardiolipin biosynthesis occurs mainly in the mitochondria, but there also exists an alternative synthesis route for CDP-diacylglycerol that takes place in the endoplasmic reticulum. This second route may supplement this pathway. All membrane-localized enzymes are coloured dark green in the image. First, dihydroxyacetone phosphate (or glycerone phosphate) from glycolysis is used by the cytosolic enzyme glycerol-3-phosphate dehydrogenase [NAD(+)] to synthesize sn-glycerol 3-phosphate. Second, the mitochondrial outer membrane enzyme glycerol-3-phosphate acyltransferase esterifies an acyl-group to the sn-1 position of sn-glycerol 3-phosphate to form 1-acyl-sn-glycerol 3-phosphate (lysophosphatidic acid or LPA). Third, the enzyme 1-acyl-sn-glycerol-3-phosphate acyltransferase converts LPA into phosphatidic acid (PA or 1,2-diacyl-sn-glycerol 3-phosphate) by esterifying an acyl-group to the sn-2 position of the glycerol backbone. PA is then transferred to the inner mitochondrial membrane to continue cardiolipin synthesis. Fourth, magnesium-dependent phosphatidate cytidylyltransferase catalyzes the conversion of PA into CDP-diacylglycerol. Fifth, CDP-diacylglycerol--glycerol-3-phosphate 3-phosphatidyltransferase synthesizes phosphatidylglycerophosphate (PGP). Sixth, phosphatidylglycerophosphatase and protein-tyrosine phosphatase dephosphorylates PGP to form phosphatidylglycerol (PG). Last, cardiolipin synthase catalyzes the synthesis of cardiolipin by transferring a phosphatidyl group from a second CDP-diacylglycerol to PG. It requires a divalent metal cation cofactor. Newly synthesized cardiolipins undergo remodeling, a process carried out by the enzyme tafazzin. A mutated tafazzin gene disrupts this post-synthetic remodeling and causes Barth syndrome (BTHS), an X-linked human disease (PMID: 16973164). BTHS patients seem to lack acyl specificity and consequently, many potential cardiolipin species can exist (PMID: 16226238).

Steps:
1. NADH + Dihydroxyacetone phosphate + Hydrogen Ion => NAD + Glycerol 3-phosphate; enzyme: Glycerol-3-phosphate dehydrogenase [NAD(+)], cytoplasmic (GPD1)
2. Isotridecanoyl-CoA + Glycerol 3-phosphate => Coenzyme A + LPA(i-13:0/0:0); enzyme: Glycerol-3-phosphate acyltransferase 1, mitochondrial (GPAM)
3. LPA(i-13:0/0:0) + Isoheptadecanoyl-CoA => Coenzyme A + PA(i-13:0/i-17:0); enzyme: 1-acyl-sn-glycerol-3-phosphate acyltransferase epsilon (AGPAT5)
4. Cytidine triphosphate + PA(i-13:0/i-17:0) => CDP-DG(i-13:0/i-17:0) + Pyrophosphate; enzyme: Phosphatidate cytidylyltransferase 2 (CDS2); EC 2.7.7.41
5. CDP-DG(i-13:0/i-17:0) + Glycerol 3-phosphate => Cytidine monophosphate + PGP(i-13:0/i-17:0); enzyme: CDP-diacylglycerol--glycerol-3-phosphate 3-phosphatidyltransferase, mitochondrial (PGS1); EC 2.7.8.5
6. Water + PGP(i-13:0/i-17:0) => PG(i-13:0/i-17:0) + Phosphate; enzyme: Phosphatidylglycerophosphatase and protein-tyrosine phosphatase 1 (PTPMT1)
7. PG(i-13:0/i-17:0) + CDP-DG(a-13:0/i-15:0) => Cytidine monophosphate + CL(i-13:0/i-17:0/a-13:0/i-15:0); enzyme: Cardiolipin synthase (CRLS1)

Linked pathways:
Glycolysis via Dihydroxyacetone phosphate

Proteins:
Phosphatidate cytidylyltransferase 2 (CDS2, O95674); Cardiolipin synthase (CRLS1, Q9UJA2); CDP-diacylglycerol--glycerol-3-phosphate 3-phosphatidyltransferase, mitochondrial (PGS1, Q32NB8); Glycerol-3-phosphate acyltransferase 1, mitochondrial (GPAM, Q9HCL2); Glycerol-3-phosphate dehydrogenase [NAD(+)], cytoplasmic (GPD1, P21695); Phosphatidylglycerophosphatase and protein-tyrosine phosphatase 1 (PTPMT1, Q8WUK0); 1-acyl-sn-glycerol-3-phosphate acyltransferase epsilon (AGPAT5, Q9NUQ2)

Metabolites:
CDP-DG(a-13:0/i-15:0); CDP-DG(i-13:0/i-17:0); CL(i-13:0/i-17:0/a-13:0/i-15:0); Coenzyme A; Cytidine monophosphate; Cytidine triphosphate; Dihydroxyacetone phosphate; Glycerol 3-phosphate; Hydrogen Ion; Isoheptadecanoyl-CoA; Isotridecanoyl-CoA; LPA(i-13:0/0:0); NAD; NADH; PA(i-13:0/i-17:0); PG(i-13:0/i-17:0); PGP(i-13:0/i-17:0); Phosphate; Pyrophosphate; Water

References:
PMID 16678169, PMID 21173190, PMID 22409430, PMID 18238778, PMID 16460752, PMID 24549054, PMID 7772607, PMID 14702039, PMID 17974005